Pathway: Inositol phosphate metabolism - Cobetia sp. 4B
KEGG pathway cobb00562
Organism: Cobetia sp. 4B (Prokaryotes > Bacteria > other Gammaproteobacteria > Cobetia)
Projected from a reference pathway through KEGG orthologs, so not all of it need apply to this organism.
Class: Metabolism > Carbohydrate metabolism

## Reactions
* 1D-myo-Inositol 3-phosphate => myo-Inositol. 1D-myo-Inositol 3-phosphate + H2O <=> myo-Inositol + Orthophosphate (R01187, EC 3.1.3.25). Catalysed by myo-inositol-1(or 4)-monophosphatase: H2O77_08270, H2O77_14840.
* Inositol 1-phosphate => myo-Inositol. Inositol 1-phosphate + H2O <=> myo-Inositol + Orthophosphate (R01185, EC 3.1.3.25). Catalysed by myo-inositol-1(or 4)-monophosphatase: H2O77_08270, H2O77_14840.
* myo-Inositol <=> 2,4,6/3,5-Pentahydroxycyclohexanone. myo-Inositol + NAD+ <=> 2,4,6/3,5-Pentahydroxycyclohexanone + NADH + H+ (R01183, EC 1.1.1.18). Catalysed by myo-inositol 2-dehydrogenase / D-chiro-inositol 1-dehydrogenase: iolG (H2O77_07020).
* 2,4,6/3,5-Pentahydroxycyclohexanone <=> 3D-3,5/4-Trihydroxycyclohexane-1,2-dione. 2,4,6/3,5-Pentahydroxycyclohexanone <=> 3D-3,5/4-Trihydroxycyclohexane-1,2-dione + H2O (R02782, EC 4.2.1.44). Catalysed by inosose dehydratase: H2O77_06955, iolE (H2O77_06985).
* 3D-3,5/4-Trihydroxycyclohexane-1,2-dione => 5-Deoxy-D-glucuronate. 3D-3,5/4-Trihydroxycyclohexane-1,2-dione + H2O <=> 5-Deoxy-D-glucuronate (R08603, EC 3.7.1.22). Catalysed by 3D-(3,5/4)-trihydroxycyclohexane-1,2-dione acylhydrolase (decyclizing): iolD (H2O77_06945), iolD (H2O77_06990).
* 5-Deoxy-D-glucuronate <=> 2-Deoxy-5-keto-D-gluconic acid (R08503, EC 5.3.1.30). Catalysed by 5-deoxy-glucuronate isomerase: iolB (H2O77_07025).
* 2-Deoxy-5-keto-D-gluconic acid => 2-Deoxy-5-keto-D-gluconic acid 6-phosphate. 2-Deoxy-5-keto-D-gluconic acid + ATP <=> 2-Deoxy-5-keto-D-gluconic acid 6-phosphate + ADP (R05661, EC 2.7.1.92). Catalysed by 5-dehydro-2-deoxygluconokinase: iolC (H2O77_06995).
* 3-Oxopropanoate => Acetyl-CoA. 3-Oxopropanoate + CoA + NAD+ <=> Acetyl-CoA + CO2 + NADH + H+ (R00705, EC 1.2.1.18, 1.2.1.27). Catalysed by malonate-semialdehyde dehydrogenase (acetylating) / methylmalonate-semialdehyde dehydrogenase: H2O77_06980, H2O77_07640, H2O77_10885, H2O77_12835.
* 3-Oxopropanoate => Acetyl-CoA. 3-Oxopropanoate + CoA + NADP+ <=> Acetyl-CoA + CO2 + NADPH + H+ (R00706, EC 1.2.1.18). Catalysed by malonate-semialdehyde dehydrogenase (acetylating) / methylmalonate-semialdehyde dehydrogenase: H2O77_06980, H2O77_07640, H2O77_10885, H2O77_12835.
* Glycerone phosphate => D-Glyceraldehyde 3-phosphate. D-Glyceraldehyde 3-phosphate <=> Glycerone phosphate (R01015, EC 5.3.1.1). Catalysed by triosephosphate isomerase (TIM): H2O77_00715.
* myo-Inositol 4-phosphate => myo-Inositol. myo-Inositol 4-phosphate + H2O <=> myo-Inositol + Orthophosphate (R01186, EC 3.1.3.25). Catalysed by myo-inositol-1(or 4)-monophosphatase: H2O77_08270, H2O77_14840.
* 1D-chiro-Inositol <=> 1-Keto-D-chiro-inositol. 1D-chiro-Inositol + NAD+ <=> 1-Keto-D-chiro-inositol + NADH + H+ (R09951, EC 1.1.1.369). Catalysed by myo-inositol 2-dehydrogenase / D-chiro-inositol 1-dehydrogenase: iolG.
